Mismatch repair - Salmonella enterica subsp. enterica serovar Agona SL483
KEGG pathway sea03430
Organism: Salmonella enterica subsp. enterica serovar Agona SL483 (Prokaryotes > Bacteria > Enterobacteria > Salmonella)
Genes are placed on KEGG's reference pathway by orthology. The organism may not use every step.
Class: Genetic Information Processing > Replication and repair

Genes
* mutS (SeAg_B3030): DNA mismatch repair protein MutS [K03555]
* SeAg_B4637: DNA mismatch repair protein MutL [K03572]
* mutH (SeAg_B3152): DNA mismatch repair endonuclease MutH [K03573]
* uvrD (SeAg_B4180): DNA helicase II [K03657; EC 5.6.2.4]
* SeAg_B2191: exodeoxyribonuclease I [K01141; EC 3.1.11.1]
* xseA (SeAg_B2661): exodeoxyribonuclease VII, large subunit [K03601; EC 3.1.11.6]
* xseB (SeAg_B0463): exodeoxyribonuclease VII, small subunit [K03602; EC 3.1.11.6]
* SeAg_B1246: exodeoxyribonuclease 10 [K10857; EC 3.1.11.-]
* recJ (SeAg_B3198): single-stranded-DNA-specific exonuclease RecJ [K07462; EC 3.1.-.-]
* ssb (SeAg_B4512): single-stranded DNA-binding protein [K03111]
* dnaE (SeAg_B0272): DNA polymerase III, alpha subunit [K02337; EC 2.7.7.7]
* dnaN (SeAg_B4065): DNA polymerase III, beta subunit [K02338; EC 2.7.7.7]
* dnaX (SeAg_B0528): DNA polymerase III, tau subunit [K02343; EC 2.7.7.7]
* holA (SeAg_B0689): DNA polymerase III, delta subunit [K02340; EC 2.7.7.7]
* SeAg_B1985: DNA polymerase III subunit delta' [K02341; EC 2.7.7.7]
* dnaQ (SeAg_B0308): DNA polymerase III, epsilon subunit [K02342; EC 2.7.7.7]
* SeAg_B1248: conserved domain protein [K02345; EC 2.7.7.7]
* holC (SeAg_B4762): DNA polymerase III, chi subunit [K02339; EC 2.7.7.7]
* holD (SeAg_B4878): DNA polymerase III, psi subunit [K02344; EC 2.7.7.7]
* ligA (SeAg_B2571): DNA ligase, NAD-dependent [K01972; EC 6.5.1.2]
* ligA (SeAg_B3956): NAD-dependent DNA ligase adenylation domain protein [K01972; EC 6.5.1.2]
* SeAg_B2876: retron EC67 DNA adenine methylase [K06223; EC 2.1.1.72]
* dam (SeAg_B3683): DNA adenine methylase [K06223; EC 2.1.1.72]
